A KEGG organism pathway
Organism: Latilactobacillus curvatus (Prokaryotes > Bacteria > Bacilli > Latilactobacillus)
Projected from a reference pathway through KEGG orthologs, so not all of it need apply to this organism.

[Reaction sequence 1]
Step 1: Acetyl-[acyl-carrier protein] + Malonyl-[acyl-carrier protein] => Acetoacetyl-[acp]. Acetyl-[acyl-carrier protein] + Malonyl-[acyl-carrier protein] <=> Acetoacetyl-[acp] + CO2 + Acyl-carrier protein (R04355, EC 2.3.1.179). Catalysed by 3-oxoacyl-[acyl-carrier-protein] synthase II: FBA2_05590.
Step 2: Acetoacetyl-[acp] => (3R)-3-Hydroxybutanoyl-[acyl-carrier protein]. (3R)-3-Hydroxybutanoyl-[acyl-carrier protein] + NADP+ <=> Acetoacetyl-[acp] + NADPH + H+ (R04533, EC 1.1.1.100). Catalysed by 3-oxoacyl-[acyl-carrier protein] reductase: FBA2_02505, FBA2_02680, FBA2_05595.
Step 3: (3R)-3-Hydroxybutanoyl-[acyl-carrier protein] => But-2-enoyl-[acyl-carrier protein]. (3R)-3-Hydroxybutanoyl-[acyl-carrier protein] <=> But-2-enoyl-[acyl-carrier protein] + H2O (R04428, EC 4.2.1.59). Catalysed by 3-hydroxyacyl-[acyl-carrier-protein] dehydratase: FBA2_05580, FBA2_05615.
Step 4: But-2-enoyl-[acyl-carrier protein] => Butyryl-[acp]. Butyryl-[acp] + NAD+ <=> But-2-enoyl-[acyl-carrier protein] + NADH + H+ (R04429, EC 1.3.1.9). Catalysed by enoyl-[acyl-carrier protein] reductase I: FBA2_05560. Alternatively: Butyryl-[acp] + NADP+ <=> But-2-enoyl-[acyl-carrier protein] + NADPH + H+ (R04430, EC 1.3.1.10). Catalysed by enoyl-[acyl-carrier protein] reductase I: FBA2_05560.
Step 5: Butyryl-[acp] + Malonyl-[acyl-carrier protein] => 3-Oxohexanoyl-[acp]. Butyryl-[acp] + Malonyl-[acyl-carrier protein] <=> 3-Oxohexanoyl-[acp] + CO2 + Acyl-carrier protein (R04952, EC 2.3.1.179). Catalysed by 3-oxoacyl-[acyl-carrier-protein] synthase II: FBA2_05590.
Step 6: 3-Oxohexanoyl-[acp] => (3R)-3-Hydroxyhexanoyl-[acyl-carrier protein]. (3R)-3-Hydroxyhexanoyl-[acyl-carrier protein] + NADP+ <=> 3-Oxohexanoyl-[acp] + NADPH + H+ (R04953, EC 1.1.1.100). Catalysed by 3-oxoacyl-[acyl-carrier protein] reductase: FBA2_02505, FBA2_02680, FBA2_05595.
Step 7: (3R)-3-Hydroxyhexanoyl-[acyl-carrier protein] => trans-Hex-2-enoyl-[acp]. (3R)-3-Hydroxyhexanoyl-[acyl-carrier protein] <=> trans-Hex-2-enoyl-[acp] + H2O (R04954, EC 4.2.1.59). Catalysed by 3-hydroxyacyl-[acyl-carrier-protein] dehydratase: FBA2_05580, FBA2_05615.
Step 8: trans-Hex-2-enoyl-[acp] => Hexanoyl-[acp]. Hexanoyl-[acp] + NAD+ <=> trans-Hex-2-enoyl-[acp] + NADH + H+ (R04955, EC 1.3.1.9). Catalysed by enoyl-[acyl-carrier protein] reductase I: FBA2_05560. Alternatively: Hexanoyl-[acp] + NADP+ <=> trans-Hex-2-enoyl-[acp] + NADPH + H+ (R04956, EC 1.3.1.10). Catalysed by enoyl-[acyl-carrier protein] reductase I: FBA2_05560.
Step 9: Hexanoyl-[acp] + Malonyl-[acyl-carrier protein] => 3-Oxooctanoyl-[acp]. Hexanoyl-[acp] + Malonyl-[acyl-carrier protein] <=> 3-Oxooctanoyl-[acp] + CO2 + Acyl-carrier protein (R04957, EC 2.3.1.179). Catalysed by 3-oxoacyl-[acyl-carrier-protein] synthase II: FBA2_05590.
Step 10: 3-Oxooctanoyl-[acp] => (3R)-3-Hydroxyoctanoyl-[acyl-carrier protein]. (3R)-3-Hydroxyoctanoyl-[acyl-carrier protein] + NADP+ <=> 3-Oxooctanoyl-[acp] + NADPH + H+ (R04536, EC 1.1.1.100). Catalysed by 3-oxoacyl-[acyl-carrier protein] reductase: FBA2_02505, FBA2_02680, FBA2_05595.
Step 11: (3R)-3-Hydroxyoctanoyl-[acyl-carrier protein] => trans-Oct-2-enoyl-[acp]. (3R)-3-Hydroxyoctanoyl-[acyl-carrier protein] <=> trans-Oct-2-enoyl-[acp] + H2O (R04537, EC 4.2.1.59). Catalysed by 3-hydroxyacyl-[acyl-carrier-protein] dehydratase: FBA2_05580, FBA2_05615.
Step 12: trans-Oct-2-enoyl-[acp] => Octanoyl-[acp]. Octanoyl-[acp] + NAD+ <=> trans-Oct-2-enoyl-[acp] + NADH + H+ (R04958, EC 1.3.1.9). Catalysed by enoyl-[acyl-carrier protein] reductase I: FBA2_05560. Alternatively: Octanoyl-[acp] + NADP+ <=> trans-Oct-2-enoyl-[acp] + NADPH + H+ (R04959, EC 1.3.1.10). Catalysed by enoyl-[acyl-carrier protein] reductase I: FBA2_05560.
Step 13: Octanoyl-[acp] + Malonyl-[acyl-carrier protein] => 3-Oxodecanoyl-[acp]. Octanoyl-[acp] + Malonyl-[acyl-carrier protein] <=> 3-Oxodecanoyl-[acp] + CO2 + Acyl-carrier protein (R04960, EC 2.3.1.179). Catalysed by 3-oxoacyl-[acyl-carrier-protein] synthase II: FBA2_05590.
Step 14: 3-Oxodecanoyl-[acp] => (3R)-3-Hydroxydecanoyl-[acyl-carrier protein]. (3R)-3-Hydroxydecanoyl-[acyl-carrier protein] + NADP+ <=> 3-Oxodecanoyl-[acp] + NADPH (R04534, EC 1.1.1.100). Catalysed by 3-oxoacyl-[acyl-carrier protein] reductase: FBA2_02505, FBA2_02680, FBA2_05595.
Step 15: (3R)-3-Hydroxydecanoyl-[acyl-carrier protein] => trans-Dec-2-enoyl-[acp]. (3R)-3-Hydroxydecanoyl-[acyl-carrier protein] <=> trans-Dec-2-enoyl-[acp] + H2O (R04535, EC 4.2.1.59). Catalysed by 3-hydroxyacyl-[acyl-carrier-protein] dehydratase: FBA2_05580, FBA2_05615.
Step 16: trans-Dec-2-enoyl-[acp] => Decanoyl-[acp]. Decanoyl-[acp] + NAD+ <=> trans-Dec-2-enoyl-[acp] + NADH + H+ (R04961, EC 1.3.1.9). Catalysed by enoyl-[acyl-carrier protein] reductase I: FBA2_05560. Alternatively: Decanoyl-[acp] + NADP+ <=> trans-Dec-2-enoyl-[acp] + NADPH + H+ (R04962, EC 1.3.1.10). Catalysed by enoyl-[acyl-carrier protein] reductase I: FBA2_05560.
Step 17: Decanoyl-[acp] + Malonyl-[acyl-carrier protein] => 3-Oxododecanoyl-[acp]. Decanoyl-[acp] + Malonyl-[acyl-carrier protein] <=> 3-Oxododecanoyl-[acp] + CO2 + Acyl-carrier protein (R04963, EC 2.3.1.179). Catalysed by 3-oxoacyl-[acyl-carrier-protein] synthase II: FBA2_05590.
Step 18: 3-Oxododecanoyl-[acp] => (3R)-3-Hydroxydodecanoyl-[acyl-carrier protein]. (3R)-3-Hydroxydodecanoyl-[acyl-carrier protein] + NADP+ <=> 3-Oxododecanoyl-[acp] + NADPH + H+ (R04964, EC 1.1.1.100). Catalysed by 3-oxoacyl-[acyl-carrier protein] reductase: FBA2_02505, FBA2_02680, FBA2_05595.
Step 19: (3R)-3-Hydroxydodecanoyl-[acyl-carrier protein] => trans-Dodec-2-enoyl-[acp]. (3R)-3-Hydroxydodecanoyl-[acyl-carrier protein] <=> trans-Dodec-2-enoyl-[acp] + H2O (R04965, EC 4.2.1.59). Catalysed by 3-hydroxyacyl-[acyl-carrier-protein] dehydratase: FBA2_05580, FBA2_05615.
Step 20: trans-Dodec-2-enoyl-[acp] => Dodecanoyl-[acyl-carrier protein]. Dodecanoyl-[acyl-carrier protein] + NAD+ <=> trans-Dodec-2-enoyl-[acp] + NADH + H+ (R04724, EC 1.3.1.9). Catalysed by enoyl-[acyl-carrier protein] reductase I: FBA2_05560. Alternatively: Dodecanoyl-[acyl-carrier protein] + NADP+ <=> trans-Dodec-2-enoyl-[acp] + NADPH + H+ (R04725, EC 1.3.1.10). Catalysed by enoyl-[acyl-carrier protein] reductase I: FBA2_05560.
Step 21: Dodecanoyl-[acyl-carrier protein] + Malonyl-[acyl-carrier protein] => 3-Oxotetradecanoyl-[acp]. Dodecanoyl-[acyl-carrier protein] + Malonyl-[acyl-carrier protein] <=> 3-Oxotetradecanoyl-[acp] + CO2 + Acyl-carrier protein (R04726, EC 2.3.1.179). Catalysed by 3-oxoacyl-[acyl-carrier-protein] synthase II: FBA2_05590.
Step 22: 3-Oxotetradecanoyl-[acp] => (3R)-3-Hydroxytetradecanoyl-[acyl-carrier protein]. (3R)-3-Hydroxytetradecanoyl-[acyl-carrier protein] + NADP+ <=> 3-Oxotetradecanoyl-[acp] + NADPH + H+ (R04566, EC 1.1.1.100). Catalysed by 3-oxoacyl-[acyl-carrier protein] reductase: FBA2_02505, FBA2_02680, FBA2_05595.
Step 23: (3R)-3-Hydroxytetradecanoyl-[acyl-carrier protein] => trans-Tetradec-2-enoyl-[acp]. (3R)-3-Hydroxytetradecanoyl-[acyl-carrier protein] <=> trans-Tetradec-2-enoyl-[acp] + H2O (R04568, EC 4.2.1.59). Catalysed by 3-hydroxyacyl-[acyl-carrier-protein] dehydratase: FBA2_05580, FBA2_05615.
Step 24: trans-Tetradec-2-enoyl-[acp] => Tetradecanoyl-[acp]. Tetradecanoyl-[acp] + NAD+ <=> trans-Tetradec-2-enoyl-[acp] + NADH + H+ (R04966, EC 1.3.1.9). Catalysed by enoyl-[acyl-carrier protein] reductase I: FBA2_05560. Alternatively: Tetradecanoyl-[acp] + NADP+ <=> trans-Tetradec-2-enoyl-[acp] + NADPH + H+ (R04967, EC 1.3.1.10). Catalysed by enoyl-[acyl-carrier protein] reductase I: FBA2_05560.
Step 25: Tetradecanoyl-[acp] + Malonyl-[acyl-carrier protein] => 3-Oxohexadecanoyl-[acp]. Tetradecanoyl-[acp] + Malonyl-[acyl-carrier protein] <=> 3-Oxohexadecanoyl-[acp] + CO2 + Acyl-carrier protein (R04968, EC 2.3.1.179). Catalysed by 3-oxoacyl-[acyl-carrier-protein] synthase II: FBA2_05590.
Step 26: 3-Oxohexadecanoyl-[acp] => (3R)-3-Hydroxypalmitoyl-[acyl-carrier protein]. (3R)-3-Hydroxypalmitoyl-[acyl-carrier protein] + NADP+ <=> 3-Oxohexadecanoyl-[acp] + NADPH + H+ (R04543, EC 1.1.1.100). Catalysed by 3-oxoacyl-[acyl-carrier protein] reductase: FBA2_02505, FBA2_02680, FBA2_05595.
Step 27: (3R)-3-Hydroxypalmitoyl-[acyl-carrier protein] => trans-Hexadec-2-enoyl-[acp]. (3R)-3-Hydroxypalmitoyl-[acyl-carrier protein] <=> trans-Hexadec-2-enoyl-[acp] + H2O (R04544, EC 4.2.1.59). Catalysed by 3-hydroxyacyl-[acyl-carrier-protein] dehydratase: FBA2_05580, FBA2_05615.
Step 28: trans-Hexadec-2-enoyl-[acp] => Hexadecanoyl-[acp]. Hexadecanoyl-[acp] + NAD+ <=> trans-Hexadec-2-enoyl-[acp] + NADH + H+ (R04969, EC 1.3.1.9). Catalysed by enoyl-[acyl-carrier protein] reductase I: FBA2_05560. Alternatively: Hexadecanoyl-[acp] + NADP+ <=> trans-Hexadec-2-enoyl-[acp] + NADPH + H+ (R04970, EC 1.3.1.10). Catalysed by enoyl-[acyl-carrier protein] reductase I: FBA2_05560.

[Reaction sequence 2 (genes listed for only part of it)]
Step 1: Acetyl-CoA => Malonyl-CoA. ATP + Acetyl-CoA + HCO3- <=> ADP + Orthophosphate + Malonyl-CoA (R00742, EC 6.4.1.2). Catalysed by acetyl-CoA carboxylase, biotin carboxylase subunit: FBA2_05575; acetyl-CoA carboxylase carboxyl transferase subunit alpha: FBA2_05565; acetyl-CoA carboxylase carboxyl transferase subunit beta: FBA2_05570; acetyl-CoA carboxylase biotin carboxyl carrier protein: FBA2_05585.
Step 2: Malonyl-CoA => Malonyl-[acyl-carrier protein]. Malonyl-CoA + Acyl-carrier protein <=> CoA + Malonyl-[acyl-carrier protein] (R01626, EC 2.3.1.39). Catalysed by [acyl-carrier-protein] S-malonyltransferase: FBA2_05600.
Step 3: From the substrate of step 1: Acetyl-CoA => Acetyl-[acyl-carrier protein]. Reaction R01624. No gene is listed for this step.
Step 4: Acetyl-[acyl-carrier protein] + Malonyl-[acyl-carrier protein] => Acetoacetyl-[acp]. Reaction R04355 (FBA2_05590), as in step 1 of reaction sequence 1.
* Alternative to steps 3-4: Acetyl-CoA + Malonyl-[acyl-carrier protein] => Acetoacetyl-[acp]. Acetyl-CoA + Malonyl-[acyl-carrier protein] <=> Acetoacetyl-[acp] + CoA + CO2 (R10707, EC 2.3.1.180). Catalysed by 3-oxoacyl-[acyl-carrier-protein] synthase III: FBA2_05610.

[Further reactions]
* 3-Oxohexanoyl-CoA <=> Butanoyl-CoA + Acetyl-CoA. Acetyl-CoA + Butanoyl-CoA <=> CoA + 3-Oxohexanoyl-CoA (R01177, EC 2.3.1.9). Catalysed by acetyl-CoA C-acetyltransferase: FBA2_07450.
* Acetoacetyl-CoA <=> Acetyl-CoA. 2 Acetyl-CoA <=> CoA + Acetoacetyl-CoA (R00238, EC 2.3.1.9). Catalysed by acetyl-CoA C-acetyltransferase: FBA2_07450.
* Hexadecanoyl-[acp] => 3-Oxostearoyl-[acp]. Hexadecanoyl-[acp] + Malonyl-[acyl-carrier protein] <=> 3-Oxostearoyl-[acp] + Acyl-carrier protein + CO2 (R07762, EC 2.3.1.179). Catalysed by 3-oxoacyl-[acyl-carrier-protein] synthase II: FBA2_05590.
* 3-Oxostearoyl-[acp] => (3R)-3-Hydroxyoctadecanoyl-[acyl-carrier protein]. 3-Oxostearoyl-[acp] + NADPH + H+ <=> (3R)-3-Hydroxyoctadecanoyl-[acyl-carrier protein] + NADP+ (R07763, EC 1.1.1.100). Catalysed by 3-oxoacyl-[acyl-carrier protein] reductase: FBA2_02505, FBA2_02680, FBA2_05595.
* (3R)-3-Hydroxyoctadecanoyl-[acyl-carrier protein] => (2E)-Octadecenoyl-[acp]. (3R)-3-Hydroxyoctadecanoyl-[acyl-carrier protein] <=> (2E)-Octadecenoyl-[acp] + H2O (R07764, EC 2.3.1.-, 4.2.1.-). Catalysed by 3-hydroxyacyl-[acyl-carrier-protein] dehydratase: FBA2_05580, FBA2_05615.
* (2E)-Octadecenoyl-[acp] => Octadecanoyl-[acyl-carrier protein]. (2E)-Octadecenoyl-[acp] + NADH + H+ <=> Octadecanoyl-[acyl-carrier protein] + NAD+ (R07765, EC 1.3.1.9). Catalysed by enoyl-[acyl-carrier protein] reductase I: FBA2_05560.

The pathway described above: Fatty acid metabolism - Latilactobacillus curvatus
KEGG pathway lcv01212
Class: Pathway map

[Modules complete in this genome]
* Fatty acid biosynthesis, initiation (M00082)
* Fatty acid biosynthesis, elongation (M00083)
